One subsystem of AGORA2 Escherichia coli KTE8, a genome-scale metabolic model of Escherichia coli KTE8, version 2.01: 28 reactions and 17 genes.

reaction | equation | compartment | EC | gene rule | PMID
oxidoreductase | 2-Octaprenyl-3-methyl-6-methoxy-1,4-benzoquinone + NADPH + O2 → H2O + NADP+ + 2-Octaprenyl-3-methyl-5-hydroxy-6-methoxy-1,4-benzoquinone | cytosol | 1.14.13.- | 1169328.3.740_16.peg | -
3-demethylubiquinone-9 3-o-methyltransferase | S-Adenosyl-L-methionine + 2-Octaprenyl-3-methyl-5-hydroxy-6-methoxy-1,4-benzoquinone ⇌ S-Adenosyl-L-homocysteine + Ubiquinone-8 | cytosol | 2.1.1.64 | 1169328.3.2499_11.peg or 1169328.3.2499_11.peg | -
S-adenosylmethione,2-demthylmenaquinone methyltransferase (menaquinone 7) | S-Adenosyl-L-homocysteine + Menaquinol 7 + NADP+ → 2-Demethylmenaquinone 7 + S-Adenosyl-L-methionine + NADPH | cytosol | - | - | -
1,4-dihydroxy-2-naphthoate polyprenyltransferase | 2-Demethylmenaquinone 7 + CO2 + NADH + Diphosphate → 1,4-Dihydroxy-2-naphthoate + all-trans-Heptaprenyl diphosphate + NAD+ | cytosol | 2.5.1.74 | - | -
1,4-dihydroxy-2-naphthoate octaprenyltransferase | 1,4-Dihydroxy-2-naphthoate + all-trans-Octaprenyl diphosphate → 2-Demethylmenaquinone 8 + CO2 + H+ + Diphosphate | cytosol | - | 1169328.3.4366.peg | -
S-adenosylmethione:2-demthylmenaquinone methyltransferase (menaquinone 8) | 2-Demethylmenaquinone 8 + S-Adenosyl-L-methionine ⇌ S-Adenosyl-L-homocysteine + H+ + Menaquinone 8 | cytosol | - | 1169328.3.4272.peg | -
1,4-dihydroxy-2-naphthoate octaprenyltransferase | 1,4-Dihydroxy-2-naphthoate + H+ + all-trans-Octaprenyl diphosphate → 2-Demethylmenaquinol 8 + CO2 + Diphosphate | cytosol | 2.5.1.74 | - | -
S-adenosylmethione:2-demthylmenaquinole methyltransferase (menaquinone 8) | 2-Demethylmenaquinol 8 + S-Adenosyl-L-methionine → S-Adenosyl-L-homocysteine + H+ + Menaquinol 8 | cytosol | 2.1.1.163 | - | -
3-Dimethylubiquinonol 3-methyltransferase | 2-Octaprenyl-3-methyl-5-hydroxy-6-methoxy-1,4-benzoquinol + S-Adenosyl-L-methionine → S-Adenosyl-L-homocysteine + H+ + Ubiquinol-8 | cytosol | 2.1.1.64 | - | -
2-octaprenyl-6-hydroxyphenol methylase | 2-Octaprenyl-6-hydroxyphenol + S-Adenosyl-L-methionine → 2-Octaprenyl-6-methoxyphenol + S-Adenosyl-L-homocysteine + H+ | cytosol | 2.1.1.222, 2.1.1.64 | 1169328.3.2499_11.peg or 1169328.3.2499_11.peg | -
2-octaprenyl-6-methoxyphenol hydroxylase | 2-Octaprenyl-6-methoxyphenol + O2 → 2-Octaprenyl-6-methoxy-1,4-benzoquinone + H2O | cytosol | 1.14.13.- | 1169328.3.3133.peg | -
2-octaprenyl-6-methoxyphenol hydroxylase (anaerobic) | 2-Octaprenyl-6-methoxyphenol + 2 ATP + 3 H2O + NAD+ → 2-Octaprenyl-6-methoxy-1,4-benzoquinol + 2 ADP + 3 H+ + NADH + 2 phosphate | cytosol | 1.14.13.- | - | -
2-Octaprenyl-6-methoxy-benzoquinol methylase | 2-Octaprenyl-6-methoxy-1,4-benzoquinol + S-Adenosyl-L-methionine → 2-Octaprenyl-3-methyl-6-methoxy- 1,4-benzoquinol + S-Adenosyl-L-homocysteine + H+ | cytosol | 2.1.1.201 | - | -
2-Octaprenyl-3-methyl-6-methoxy-1,4-benzoquinol hydroxylase (anaerobic) | 2-Octaprenyl-3-methyl-6-methoxy- 1,4-benzoquinol + 2 ATP + 3 H2O + NAD+ → 2-Octaprenyl-3-methyl-5-hydroxy-6-methoxy-1,4-benzoquinol + 2 ADP + 3 H+ + NADH + 2 phosphate | cytosol | 1.14.13.- | - | -
Chorismate pyruvate lyase | chorismate → 4-hydroxybenzoate + Pyruvate | cytosol | 4.1.3.40 | 1169328.3.4487_1.peg | -
Hydroxybenzoate octaprenyltransferase | 4-hydroxybenzoate + all-trans-Octaprenyl diphosphate → 3-Octaprenyl-4-hydroxybenzoate + Diphosphate | cytosol | 2.5.1.39 | 1169328.3.4488_4.peg | -
Octaprenyl-hydroxybenzoate decarboxylase | 3-Octaprenyl-4-hydroxybenzoate + H+ → 2-Octaprenylphenol + CO2 | cytosol | 4.1.1.- | 1169328.3.4280_6.peg | -
R04987 | 2-Octaprenylphenol + H+ + NADPH + O2 → 2-Octaprenyl-6-hydroxyphenol + H2O + NADP+ | cytosol | 1.14.13.- | 1169328.3.3132.peg | -
2-Octaprenylphenol hydroxylase (anaerobic) | 2-Octaprenylphenol + 2 ATP + 3 H2O + NAD+ → 2-Octaprenyl-6-hydroxyphenol + 2 ADP + 3 H+ + NADH + 2 phosphate | cytosol | - | - | -
2 succinyl 6 hydroxy 2 4 cyclohexadiene 1 carboxylate synthase | 2-Oxoglutarate + H+ + Isochorismate ⇌ 2-Succinyl-6-hydroxy-2,4-cyclohexadiene-1-carboxylate + CO2 + Pyruvate | cytosol | 4.2.99.20, 2.2.1.9 | - | -
O-succinylbenzoate-CoA synthase | 2-Succinyl-6-hydroxy-2,4-cyclohexadiene-1-carboxylate → H2O + o-Succinylbenzoate | cytosol | 4.2.1.- | 1169328.3.2531.peg | -
o-succinylbenzoate-CoA ligase | ATP + CoA + o-Succinylbenzoate → AMP + Diphosphate + O-Succinylbenzoyl-CoA | cytosol | 6.2.1.26 | 1169328.3.2530.peg | -
1,4-dihydroxy-2-naphthoyl-CoA synthase | H+ + O-Succinylbenzoyl-CoA → 1,4-Dihydroxy-2-naphthoyl-CoA + H2O | cytosol | - | WCI_RS11635 | -
1,4-dihydroxy-2-naphthoyl-CoA hydrolase | 1,4-Dihydroxy-2-naphthoyl-CoA + H2O → CoA + 1,4-Dihydroxy-2-naphthoate + H+ | cytosol | - | 1169328.3.1845.peg | -
naphthoate synthase | O-Succinylbenzoyl-CoA → CoA + 1,4-Dihydroxy-2-naphthoate | cytosol | 4.1.3.36 | 1169328.3.2532.peg | -
isochorismate synthase | chorismate ⇌ Isochorismate | cytosol | 5.4.99.6 | 1169328.3.2535.peg | -
2-succinyl-5-enolpyruvyl-6-hydroxy-3-cyclohexene-1-carboxylic-acid synthase | 2-Oxoglutarate + H+ + Isochorismate → 2-Succinyl-5-enolpyruvyl-6-hydroxy-3-cyclohexene-1-carboxylate + CO2 | cytosol | 2.2.1.9 | 1169328.3.2534.peg | -
2-succinyl-6-hydroxy-2,4-cyclohexadiene-1-carboxylate synthase | 2-Succinyl-5-enolpyruvyl-6-hydroxy-3-cyclohexene-1-carboxylate → 2-Succinyl-6-hydroxy-2,4-cyclohexadiene-1-carboxylate + Pyruvate | cytosol | 4.2.99.20 | 1169328.3.2533.peg | -

Subsystem: Ubiquinone and other terpenoid-quinone biosynthesis